AGORA2 Escherichia coli KTE174: Transport, periplasmatic (part 5 of 6)
Organism: Escherichia coli KTE174
1137 reactions.

reaction | equation | compartment | EC | gene rule | PMID
Menaquinone 7 secretion, periplasmatic | Menaquinone 7 [cytosol] -> Menaquinone 7 [periplasm] | several | - | - | -
Menaquinone 7 diffusion extracellular to periplasm | Menaquinone 7 [extracellular space] <-> Menaquinone 7 [periplasm] | several | - | - | -
Morphine 3-Glucuronide diffusion extracellular to periplasm | Morphine 3-Glucuronide [extracellular space] <-> Morphine 3-Glucuronide [periplasm] | several | - | - | -
Glucuronate transport in via proton symport Morphine 3-Glucuronide, periplasmatic | H+ [periplasm] + Morphine 3-Glucuronide [periplasm] -> H+ [cytosol] + Morphine 3-Glucuronide [cytosol] | several | - | - | -
Morphine 6-Glucuronide diffusion extracellular to periplasm | Morphine 6-Glucuronide [extracellular space] <-> Morphine 6-Glucuronide [periplasm] | several | - | - | -
Glucuronate transport in via proton symport Morphine 6-Glucuronide, periplasmatic | H+ [periplasm] + Morphine 6-Glucuronide [periplasm] -> H+ [cytosol] + Morphine 6-Glucuronide [cytosol] | several | - | - | -
beta-glucuronidase reaction product export Morphine, periplasmatic | Morphine [cytosol] -> Morphine [periplasm] | several | - | - | -
Morphine diffusion extracellular to periplasm | Morphine [extracellular space] <-> Morphine [periplasm] | several | - | - | -
methanesulfonate diffusion extracellular to periplasm | methanesulfonate [extracellular space] <-> methanesulfonate [periplasm] | several | - | - | -
methanesulfonate transport via ABC system (periplasm), periplasmatic | ATP [cytosol] + H2O [cytosol] + methanesulfonate [periplasm] -> ADP [cytosol] + H+ [cytosol] + methanesulfonate [cytosol] + phosphate [cytosol] | several | - | - | -
Transport of Thf, Extracellular , periplasmatic | 5-Methyltetrahydrofolate [cytosol] -> 5-Methyltetrahydrofolate [periplasm] | several | - | - | -
Metronidazole Beta-D-Glucuronide diffusion extracellular to periplasm | Metronidazole Beta-D-Glucuronide [extracellular space] <-> Metronidazole Beta-D-Glucuronide [periplasm] | several | - | - | -
Glucuronate transport in via proton symport Metronidazole Beta-D-Glucuronide, periplasmatic | H+ [periplasm] + Metronidazole Beta-D-Glucuronide [periplasm] -> H+ [cytosol] + Metronidazole Beta-D-Glucuronide [cytosol] | several | - | - | -
beta-glucuronidase reaction product export Metronidazole, periplasmatic | Metronidazole [cytosol] -> Metronidazole [periplasm] | several | - | - | -
Metronidazole diffusion extracellular to periplasm | Metronidazole [extracellular space] <-> Metronidazole [periplasm] | several | - | - | -
Sodium diffusion extracellular to periplasm | Sodium [extracellular space] <-> Sodium [periplasm] | several | - | - | -
Nicotinic acid transport by proton symport reversible, periplasmatic | H+ [cytosol] + Nicotinate [cytosol] <-> H+ [periplasm] + Nicotinate [periplasm] | several | - | - | -
Nicotinate diffusion extracellular to periplasm | Nicotinate [extracellular space] <-> Nicotinate [periplasm] | several | - | - | -
Sodium Proton Antiporter (H:Na Is 1:1), periplasmatic | H+ [periplasm] + Sodium [cytosol] <-> H+ [cytosol] + Sodium [periplasm] | several | - | - | -
Nicotinamide transport by proton symport reversible, periplasmatic | H+ [cytosol] + Nicotinamide [cytosol] <-> H+ [periplasm] + Nicotinamide [periplasm] | several | - | - | -
Nicotinamide diffusion extracellular to periplasm | Nicotinamide [extracellular space] <-> Nicotinamide [periplasm] | several | - | - | -
Transport of Ammonium ion, periplasmatic | Ammonium [periplasm] <-> Ammonium [cytosol] | several | - | - | -
Ammonium diffusion extracellular to periplasm | Ammonium [extracellular space] <-> Ammonium [periplasm] | several | - | - | -
NMN diffusion extracellular to periplasm | NMN [extracellular space] <-> NMN [periplasm] | several | - | - | -
NMN permease, periplasmatic | NMN [periplasm] -> NMN [cytosol] | several | - | - | -
Nitrite diffusion extracellular to periplasm | Nitrite [extracellular space] <-> Nitrite [periplasm] | several | - | - | -
nitrite transport in via proton symport, irreversible, periplasmatic | H+ [periplasm] + Nitrite [periplasm] -> H+ [cytosol] + Nitrite [cytosol] | several | - | - | -
nitrate transport in via nitrite antiport, periplasmatic | Nitrite [cytosol] + Nitrate [periplasm] -> Nitrite [periplasm] + Nitrate [cytosol] | several | - | - | -
Nitrate diffusion extracellular to periplasm | Nitrate [extracellular space] <-> Nitrate [periplasm] | several | - | - | -
nitrate transport via ABC system, periplasmatic | ATP [cytosol] + H2O [cytosol] + Nitrate [periplasm] -> ADP [cytosol] + H+ [cytosol] + Nitrate [cytosol] + phosphate [cytosol] | several | 3.6.3.26 | - | -
nitrate transport in via proton symport, periplasmatic | H+ [periplasm] + Nitrate [periplasm] -> H+ [cytosol] + Nitrate [cytosol] | several | - | - | -
Nisoldipine (M5) Glucuronide diffusion extracellular to periplasm | Nisoldipine (M5) Glucuronide [extracellular space] <-> Nisoldipine (M5) Glucuronide [periplasm] | several | - | - | -
Glucuronate transport in via proton symport Nisoldipine (M5) Glucuronide, periplasmatic | H+ [periplasm] + Nisoldipine (M5) Glucuronide [periplasm] -> H+ [cytosol] + Nisoldipine (M5) Glucuronide [cytosol] | several | - | - | -
beta-glucuronidase reaction product export Nisoldipine (M5), periplasmatic | Nisoldipine (M5) [cytosol] -> Nisoldipine (M5) [periplasm] | several | - | - | -
Nisoldipine (M5) diffusion extracellular to periplasm | Nisoldipine (M5) [extracellular space] <-> Nisoldipine (M5) [periplasm] | several | - | - | -
Norverapamil Glucuronide diffusion extracellular to periplasm | Norverapamil Glucuronide [extracellular space] <-> Norverapamil Glucuronide [periplasm] | several | - | - | -
Glucuronate transport in via proton symport Norverapamil Glucuronide, periplasmatic | H+ [periplasm] + Norverapamil Glucuronide [periplasm] -> H+ [cytosol] + Norverapamil Glucuronide [cytosol] | several | - | - | -
Norverapamil diffusion extracellular to periplasm | Norverapamil [extracellular space] <-> Norverapamil [periplasm] | several | - | - | -
N-Hydroxylated Phenacetin Glucuronide diffusion extracellular to periplasm | N-Hydroxylated Phenacetin Glucuronide [extracellular space] <-> N-Hydroxylated Phenacetin Glucuronide [periplasm] | several | - | - | -
Glucuronate transport in via proton symport N-Hydroxylated Phenacetin Glucuronide, periplasmatic | N-Hydroxylated Phenacetin Glucuronide [periplasm] + H+ [periplasm] -> N-Hydroxylated Phenacetin Glucuronide [cytosol] + H+ [cytosol] | several | - | - | -
beta-glucuronidase reaction product export N-Hydroxylated Phenacetin, periplasmatic | N-Hydroxylated Phenacetin [cytosol] -> N-Hydroxylated Phenacetin [periplasm] | several | - | - | -
N-Hydroxylated Phenacetin diffusion extracellular to periplasm | N-Hydroxylated Phenacetin [extracellular space] <-> N-Hydroxylated Phenacetin [periplasm] | several | - | - | -
O2 transport in via diffusion, periplasmatic | O2 [periplasm] -> O2 [cytosol] | several | - | - | -
O2 diffusion extracellular to periplasm | O2 [extracellular space] <-> O2 [periplasm] | several | - | - | -
octadecanoate (n-C18:0) diffusion extracellular to periplasm | octadecanoate (n-C18:0) [extracellular space] <-> octadecanoate (n-C18:0) [periplasm] | several | - | - | -
Octadecanoate transport via proton symport, periplasmatic | H+ [periplasm] + octadecanoate (n-C18:0) [periplasm] -> H+ [cytosol] + octadecanoate (n-C18:0) [cytosol] | several | - | - | -
O-Desmethylepigalantamine Glucuronide diffusion extracellular to periplasm | O-Desmethylepigalantamine Glucuronide [extracellular space] <-> O-Desmethylepigalantamine Glucuronide [periplasm] | several | - | - | -
Glucuronate transport in via proton symport O-Desmethylepigalantamine Glucuronide, periplasmatic | H+ [periplasm] + O-Desmethylepigalantamine Glucuronide [periplasm] -> H+ [cytosol] + O-Desmethylepigalantamine Glucuronide [cytosol] | several | - | - | -
beta-glucuronidase reaction product export O-Desmethylepigalantamine, periplasmatic | O-Desmethylepigalantamine [cytosol] -> O-Desmethylepigalantamine [periplasm] | several | - | - | -
O-Desmethylepigalantamine diffusion extracellular to periplasm | O-Desmethylepigalantamine [extracellular space] <-> O-Desmethylepigalantamine [periplasm] | several | - | - | -
O-Desmethylgalantamine Glucuronide diffusion extracellular to periplasm | O-Desmethylgalantamine Glucuronide [extracellular space] <-> O-Desmethylgalantamine Glucuronide [periplasm] | several | - | - | -
Glucuronate transport in via proton symport O-Desmethylgalantamine Glucuronide, periplasmatic | H+ [periplasm] + O-Desmethylgalantamine Glucuronide [periplasm] -> H+ [cytosol] + O-Desmethylgalantamine Glucuronide [cytosol] | several | - | - | -
beta-glucuronidase reaction product export O-Desmethylgalantamine, periplasmatic | O-Desmethylgalantamine [cytosol] -> O-Desmethylgalantamine [periplasm] | several | - | - | -
O-Desmethylgalantamine diffusion extracellular to periplasm | O-Desmethylgalantamine [extracellular space] <-> O-Desmethylgalantamine [periplasm] | several | - | - | -
Etravarine Monohydroxylated Glucuronide (M7) diffusion extracellular to periplasm | Etravarine Monohydroxylated Glucuronide (M7) [extracellular space] <-> Etravarine Monohydroxylated Glucuronide (M7) [periplasm] | several | - | - | -
Glucuronate transport in via proton symport Etravarine Monohydroxylated Glucuronide (M7), periplasmatic | H+ [periplasm] + Etravarine Monohydroxylated Glucuronide (M7) [periplasm] -> H+ [cytosol] + Etravarine Monohydroxylated Glucuronide (M7) [cytosol] | several | - | - | -
beta-glucuronidase reaction product export Etravarine Monohydroxylated (M1  M2  M3), periplasmatic | Etravarine Monohydroxylated (M1, M2, M3) [cytosol] -> Etravarine Monohydroxylated (M1, M2, M3) [periplasm] | several | - | - | -
Etravarine Monohydroxylated (M1, M2, M3) diffusion extracellular to periplasm | Etravarine Monohydroxylated (M1, M2, M3) [extracellular space] <-> Etravarine Monohydroxylated (M1, M2, M3) [periplasm] | several | - | - | -
Phenobarbital O-Glucuronide diffusion extracellular to periplasm | Phenobarbital O-Glucuronide [extracellular space] <-> Phenobarbital O-Glucuronide [periplasm] | several | - | - | -
Glucuronate transport in via proton symport Phenobarbital O-Glucuronide, periplasmatic | H+ [periplasm] + Phenobarbital O-Glucuronide [periplasm] -> H+ [cytosol] + Phenobarbital O-Glucuronide [cytosol] | several | - | - | -
beta-glucuronidase reaction product export P-Hydroxyphenobarbital, periplasmatic | P-Hydroxyphenobarbital [cytosol] -> P-Hydroxyphenobarbital [periplasm] | several | - | - | -
P-Hydroxyphenobarbital diffusion extracellular to periplasm | P-Hydroxyphenobarbital [extracellular space] <-> P-Hydroxyphenobarbital [periplasm] | several | - | - | -
Oxalate secretion by diffusion, periplasmatic | oxalate(2-) [cytosol] -> oxalate(2-) [periplasm] | several | - | - | -
oxalate(2-) diffusion extracellular to periplasm | oxalate(2-) [extracellular space] <-> oxalate(2-) [periplasm] | several | - | - | -
phenylacetate diffusion extracellular to periplasm | phenylacetate [extracellular space] <-> phenylacetate [periplasm] | several | - | - | -
phenylacetate transport in via proton symporter, periplasmatic | H+ [periplasm] + phenylacetate [periplasm] <-> H+ [cytosol] + phenylacetate [cytosol] | several | - | - | -
Lead diffusion extracellular to periplasm | Lead [extracellular space] <-> Lead [periplasm] | several | - | - | -
Lead (Pb+2) ABC transporter, periplasmatic | ATP [cytosol] + H2O [cytosol] + Lead [cytosol] -> ADP [cytosol] + H+ [cytosol] + Lead [periplasm] + phosphate [cytosol] | several | - | - | -
p-Cresol diffusion extracellular to periplasm | p-Cresol [extracellular space] <-> p-Cresol [periplasm] | several | - | - | -
p-cresol transport via proton symport, periplasmatic | H+ [periplasm] + p-Cresol [periplasm] <-> H+ [cytosol] + p-Cresol [cytosol] | several | - | - | -
Protoheme diffusion extracellular to periplasm | Protoheme [extracellular space] <-> Protoheme [periplasm] | several | - | - | -
Heme transport via ABC system, periplasmatic | ATP [cytosol] + H2O [cytosol] + Protoheme [periplasm] -> ADP [cytosol] + H+ [cytosol] + Protoheme [cytosol] + phosphate [cytosol] | several | - | - | -
L-phenylalanine diffusion extracellular to periplasm | L-phenylalanine [extracellular space] <-> L-phenylalanine [periplasm] | several | - | - | -
L-phenylalanine transport via proton symport, periplasmatic | H+ [periplasm] + L-phenylalanine [periplasm] -> H+ [cytosol] + L-phenylalanine [cytosol] | several | - | - | -
Transport of L-Phenylalanine  via Diffusion, periplasmatic | L-phenylalanine [periplasm] <-> L-phenylalanine [cytosol] | several | - | - | -
3-(3-Hydroxyphenyl)Propionate Glucuronide diffusion extracellular to periplasm | 3-(3-Hydroxyphenyl)Propionate Glucuronide [extracellular space] <-> 3-(3-Hydroxyphenyl)Propionate Glucuronide [periplasm] | several | - | - | -
Glucuronate transport in via proton symport 3-(3-Hydroxyphenyl)Propionate Glucuronide, periplasmatic | H+ [periplasm] + 3-(3-Hydroxyphenyl)Propionate Glucuronide [periplasm] -> H+ [cytosol] + 3-(3-Hydroxyphenyl)Propionate Glucuronide [cytosol] | several | - | - | -
beta-glucuronidase reaction product export 3-(3-hydroxyphenyl)propionate, periplasmatic | p-hydroxyphenylpropionic acid [cytosol] -> p-hydroxyphenylpropionic acid [periplasm] | several | - | - | -
p-hydroxyphenylpropionic acid diffusion extracellular to periplasm | p-hydroxyphenylpropionic acid [extracellular space] <-> p-hydroxyphenylpropionic acid [periplasm] | several | - | - | -
Phenacetin Glucuronide diffusion extracellular to periplasm | Phenacetin Glucuronide [extracellular space] <-> Phenacetin Glucuronide [periplasm] | several | - | - | -
Glucuronate transport in via proton symport Phenacetin Glucuronide, periplasmatic | H+ [periplasm] + Phenacetin Glucuronide [periplasm] -> H+ [cytosol] + Phenacetin Glucuronide [cytosol] | several | - | - | -
Pimelate diffusion extracellular to periplasm | Pimelate [extracellular space] <-> Pimelate [periplasm] | several | - | - | -
pimelate transport via diffusion, reversible, periplasmatic | Pimelate [periplasm] <-> Pimelate [cytosol] | several | - | - | -
phosphate transport via ABC system, periplasmatic | ATP [cytosol] + H2O [cytosol] + phosphate [periplasm] -> ADP [cytosol] + H+ [cytosol] + 2 phosphate [cytosol] | several | - | - | -
PIt6b irreversible, periplasmatic | H+ [periplasm] + phosphate [periplasm] -> H+ [cytosol] + phosphate [cytosol] | several | - | - | -
PIt7ir, periplasmatic | 3 Sodium [periplasm] + phosphate [periplasm] -> 3 Sodium [cytosol] + phosphate [cytosol] | several | - | - | -
hydrogenphosphate diffusion extracellular to periplasm | phosphate [extracellular space] <-> phosphate [periplasm] | several | - | - | -
(R)-Pantothenate diffusion extracellular to periplasm | (R)-Pantothenate [extracellular space] <-> (R)-Pantothenate [periplasm] | several | - | - | -
Pantothenate sodium symporter, periplasmatic | Sodium [periplasm] + (R)-Pantothenate [periplasm] -> Sodium [cytosol] + (R)-Pantothenate [cytosol] | several | - | - | -
Propionate transport via proton symport reversible, periplasmatic | H+ [cytosol] + Propionate [cytosol] <-> H+ [periplasm] + Propionate [periplasm] | several | - | - | -
propionate diffusion extracellular to periplasm | Propionate [extracellular space] <-> Propionate [periplasm] | several | - | - | -
Diphosphate exporter, periplasmatic | Diphosphate [cytosol] -> Diphosphate [periplasm] | several | - | - | -
Diphosphate diffusion extracellular to periplasm | Diphosphate [extracellular space] <-> Diphosphate [periplasm] | several | - | - | -
Phenylpropanoate diffusion extracellular to periplasm | Phenylpropanoate [extracellular space] <-> Phenylpropanoate [periplasm] | several | - | - | -
3-phenylpropionate transport via proton symport, reversible, periplasmatic | H+ [periplasm] + Phenylpropanoate [periplasm] <-> H+ [cytosol] + Phenylpropanoate [cytosol] | several | - | - | -
Probenecid Acyl Beta-D-Glucuronide diffusion extracellular to periplasm | Probenecid Acyl Beta-D-Glucuronide [extracellular space] <-> Probenecid Acyl Beta-D-Glucuronide [periplasm] | several | - | - | -
Glucuronate transport in via proton symport Probenecid Acyl Beta-D-Glucuronide, periplasmatic | H+ [periplasm] + Probenecid Acyl Beta-D-Glucuronide [periplasm] -> H+ [cytosol] + Probenecid Acyl Beta-D-Glucuronide [cytosol] | several | - | - | -
beta-glucuronidase reaction product export Probenecid, periplasmatic | Probenecid [cytosol] -> Probenecid [periplasm] | several | - | - | -
Probenecid diffusion extracellular to periplasm | Probenecid [extracellular space] <-> Probenecid [periplasm] | several | - | - | -
Prontosil Glucuronide diffusion extracellular to periplasm | Prontosil Glucuronide [extracellular space] <-> Prontosil Glucuronide [periplasm] | several | - | - | -
Glucuronate transport in via proton symport Prontosil Glucuronide, periplasmatic | H+ [periplasm] + Prontosil Glucuronide [periplasm] -> H+ [cytosol] + Prontosil Glucuronide [cytosol] | several | - | - | -
beta-glucuronidase reaction product export Prontosil, periplasmatic | Prontosil [cytosol] -> Prontosil [periplasm] | several | - | - | -
Prontosil diffusion extracellular to periplasm | Prontosil [extracellular space] <-> Prontosil [periplasm] | several | - | - | -
Propranolol Glucuronide diffusion extracellular to periplasm | Propranolol Glucuronide [extracellular space] <-> Propranolol Glucuronide [periplasm] | several | - | - | -
Glucuronate transport in via proton symport Propranolol Glucuronide, periplasmatic | H+ [periplasm] + Propranolol Glucuronide [periplasm] -> H+ [cytosol] + Propranolol Glucuronide [cytosol] | several | - | - | -
beta-glucuronidase reaction product export Propranolol, periplasmatic | Propranolol [cytosol] -> Propranolol [periplasm] | several | - | - | -
Propranolol diffusion extracellular to periplasm | Propranolol [extracellular space] <-> Propranolol [periplasm] | several | - | - | -
L-proline diffusion extracellular to periplasm | L-proline [extracellular space] <-> L-proline [periplasm] | several | - | - | -
Transport of Proline via Pat4, periplasmatic | L-proline [periplasm] <-> L-proline [cytosol] | several | - | - | -
L-proline transport via ABC system, periplasmatic | ATP [cytosol] + H2O [cytosol] + L-proline [periplasm] -> ADP [cytosol] + H+ [cytosol] + phosphate [cytosol] + L-proline [cytosol] | several | - | - | -
L proline transport in via proton symport, periplasmatic | H+ [periplasm] + L-proline [periplasm] -> H+ [cytosol] + L-proline [cytosol] | several | - | - | -
Na+/Proline-L Symporter, periplasmatic | Sodium [periplasm] + L-proline [periplasm] -> Sodium [cytosol] + L-proline [cytosol] | several | - | - | -
Paroxetine Mii Glucuronide diffusion extracellular to periplasm | Paroxetine Mii Glucuronide [extracellular space] <-> Paroxetine Mii Glucuronide [periplasm] | several | - | - | -
Glucuronate transport in via proton symport Paroxetine Mii Glucuronide, periplasmatic | H+ [periplasm] + Paroxetine Mii Glucuronide [periplasm] -> H+ [cytosol] + Paroxetine Mii Glucuronide [cytosol] | several | - | - | -
beta-glucuronidase reaction product export Paroxetine Mii, periplasmatic | Paroxetine Mii [cytosol] -> Paroxetine Mii [periplasm] | several | - | - | -
Paroxetine Mii diffusion extracellular to periplasm | Paroxetine Mii [extracellular space] <-> Paroxetine Mii [periplasm] | several | - | - | -
Paroxetine Mi Glucuronide diffusion extracellular to periplasm | Paroxetine Mi Glucuronide [extracellular space] <-> Paroxetine Mi Glucuronide [periplasm] | several | - | - | -
Glucuronate transport in via proton symport Paroxetine Mi Glucuronide, periplasmatic | H+ [periplasm] + Paroxetine Mi Glucuronide [periplasm] -> H+ [cytosol] + Paroxetine Mi Glucuronide [cytosol] | several | - | - | -
beta-glucuronidase reaction product export Paroxetine Mi, periplasmatic | Paroxetine Mi [cytosol] -> Paroxetine Mi [periplasm] | several | - | - | -
Paroxetine Mi diffusion extracellular to periplasm | Paroxetine Mi [extracellular space] <-> Paroxetine Mi [periplasm] | several | - | - | -
pitavastatin-glucuronide diffusion extracellular to periplasm | pitavastatin-glucuronide [extracellular space] <-> pitavastatin-glucuronide [periplasm] | several | - | - | -
Glucuronate transport in via proton symport pitavastatin-glucuronide, periplasmatic | H+ [periplasm] + pitavastatin-glucuronide [periplasm] -> H+ [cytosol] + pitavastatin-glucuronide [cytosol] | several | - | - | -
beta-glucuronidase reaction product export pitavastatin, periplasmatic | pitavastatin [cytosol] -> pitavastatin [periplasm] | several | - | - | -
pitavastatin diffusion extracellular to periplasm | pitavastatin [extracellular space] <-> pitavastatin [periplasm] | several | - | - | -
pravastatin glucuronide diffusion extracellular to periplasm | pravastatin glucuronide [extracellular space] <-> pravastatin glucuronide [periplasm] | several | - | - | -
Glucuronate transport in via proton symport pravastatin glucuronide, periplasmatic | H+ [periplasm] + pravastatin glucuronide [periplasm] -> H+ [cytosol] + pravastatin glucuronide [cytosol] | several | - | - | -
beta-glucuronidase reaction product export pravastatin, periplasmatic | pravastatin [cytosol] -> pravastatin [periplasm] | several | - | - | -
pravastatin diffusion extracellular to periplasm | pravastatin [extracellular space] <-> pravastatin [periplasm] | several | - | - | -
Pyridoxamine diffusion extracellular to periplasm | Pyridoxamine [extracellular space] <-> Pyridoxamine [periplasm] | several | - | - | -
Pyridoxamine transport via ECF transporter, periplasmatic | ATP [cytosol] + H2O [cytosol] + Pyridoxamine [periplasm] -> ADP [cytosol] + H+ [cytosol] + phosphate [cytosol] + Pyridoxamine [cytosol] | several | - | - | -
Pyridoxine diffusion extracellular to periplasm | Pyridoxine [extracellular space] <-> Pyridoxine [periplasm] | several | - | - | -
Pyridoxine transport via ECF transporter, periplasmatic | ATP [cytosol] + H2O [cytosol] + Pyridoxine [periplasm] -> ADP [cytosol] + H+ [cytosol] + phosphate [cytosol] + Pyridoxine [cytosol] | several | - | - | -
Pyridoxal diffusion extracellular to periplasm | Pyridoxal [extracellular space] <-> Pyridoxal [periplasm] | several | - | - | -
Pyridoxal transport via ECF transporter, periplasmatic | ATP [cytosol] + H2O [cytosol] + Pyridoxal [periplasm] -> ADP [cytosol] + H+ [cytosol] + phosphate [cytosol] + Pyridoxal [cytosol] | several | - | - | -
Lactam N-Glucuronide Of R406 diffusion extracellular to periplasm | Lactam N-Glucuronide Of R406 [extracellular space] <-> Lactam N-Glucuronide Of R406 [periplasm] | several | - | - | -
Glucuronate transport in via proton symport Lactam N-Glucuronide Of R406, periplasmatic | H+ [periplasm] + Lactam N-Glucuronide Of R406 [periplasm] -> H+ [cytosol] + Lactam N-Glucuronide Of R406 [cytosol] | several | - | - | -
beta-glucuronidase reaction product export R406, periplasmatic | R406 [cytosol] -> R406 [periplasm] | several | - | - | -
R406 diffusion extracellular to periplasm | R406 [extracellular space] <-> R406 [periplasm] | several | - | - | -
Glucuronide R529 diffusion extracellular to periplasm | Glucuronide R529 [extracellular space] <-> Glucuronide R529 [periplasm] | several | - | - | -
Glucuronate transport in via proton symport Glucuronide R529, periplasmatic | H+ [periplasm] + Glucuronide R529 [periplasm] -> H+ [cytosol] + Glucuronide R529 [cytosol] | several | - | - | -
beta-glucuronidase reaction product export R529, periplasmatic | R529 [cytosol] -> R529 [periplasm] | several | - | - | -
R529 diffusion extracellular to periplasm | R529 [extracellular space] <-> R529 [periplasm] | several | - | - | -
R788 (Fostamatinib) diffusion extracellular to periplasm | R788 (Fostamatinib) [extracellular space] <-> R788 (Fostamatinib) [periplasm] | several | - | - | -
regorafenib-N-?î?Ö-glucuronide diffusion extracellular to periplasm | regorafenib-N-ß-glucuronide [extracellular space] <-> regorafenib-N-ß-glucuronide [periplasm] | several | - | - | -
Glucuronate transport in via proton symport regorafenib-glucuronide, periplasmatic | H+ [periplasm] + regorafenib-N-ß-glucuronide [periplasm] -> H+ [cytosol] + regorafenib-N-ß-glucuronide [cytosol] | several | - | - | -
beta-glucuronidase reaction product export regorafenib, periplasmatic | Regorafenib [cytosol] -> Regorafenib [periplasm] | several | - | - | -
Regorafenib diffusion extracellular to periplasm | Regorafenib [extracellular space] <-> Regorafenib [periplasm] | several | - | - | -
Repaglinide Acyl-Beta-D-Glucuronide diffusion extracellular to periplasm | Repaglinide Acyl-Beta-D-Glucuronide [extracellular space] <-> Repaglinide Acyl-Beta-D-Glucuronide [periplasm] | several | - | - | -
Glucuronate transport in via proton symport Repaglinide Acyl-Beta-D-Glucuronide, periplasmatic | H+ [periplasm] + Repaglinide Acyl-Beta-D-Glucuronide [periplasm] -> H+ [cytosol] + Repaglinide Acyl-Beta-D-Glucuronide [cytosol] | several | - | - | -
beta-glucuronidase reaction product export Repaglinide, periplasmatic | Repaglinide [cytosol] -> Repaglinide [periplasm] | several | - | - | -
Repaglinide diffusion extracellular to periplasm | Repaglinide [extracellular space] <-> Repaglinide [periplasm] | several | - | - | -
Riboflavin diffusion extracellular to periplasm | Riboflavin [extracellular space] <-> Riboflavin [periplasm] | several | - | - | -
riboflavin transport in via proton symport reversible, periplasmatic | H+ [periplasm] + Riboflavin [periplasm] <-> H+ [cytosol] + Riboflavin [cytosol] | several | - | - | -
D-ribose diffusion extracellular to periplasm | D-ribose [extracellular space] <-> D-ribose [periplasm] | several | - | - | -
D-ribose transport via ABC system, periplasmatic | ATP [cytosol] + H2O [cytosol] + D-ribose [periplasm] -> ADP [cytosol] + H+ [cytosol] + phosphate [cytosol] + D-ribose [cytosol] | several | 3.6.3.17 | - | -
D-ribose transport out via ABC system, periplasmatic | ATP [cytosol] + H2O [cytosol] + D-ribose [cytosol] -> ADP [cytosol] + H+ [cytosol] + phosphate [cytosol] + D-ribose [periplasm] | several | - | - | -
L-Rhamnose diffusion extracellular to periplasm | L-Rhamnose [extracellular space] <-> L-Rhamnose [periplasm] | several | - | - | -
L-rhamnose transport via proton symport, periplasmatic | H+ [periplasm] + L-Rhamnose [periplasm] <-> H+ [cytosol] + L-Rhamnose [cytosol] | several | - | - | -
SKF 104557 Carbamyl Glucuronide diffusion extracellular to periplasm | SKF 104557 Carbamyl Glucuronide [extracellular space] <-> SKF 104557 Carbamyl Glucuronide [periplasm] | several | - | - | -
Glucuronate transport in via proton symport SKF 104557 Carbamyl Glucuronide, periplasmatic | H+ [periplasm] + SKF 104557 Carbamyl Glucuronide [periplasm] -> H+ [cytosol] + SKF 104557 Carbamyl Glucuronide [cytosol] | several | - | - | -
beta-glucuronidase reaction product export SKF 104557  (N-Despropyl Ropinirole), periplasmatic | SKF 104557 (N-Despropyl Ropinirole) [cytosol] -> SKF 104557 (N-Despropyl Ropinirole) [periplasm] | several | - | - | -
SKF 104557  (N-Despropyl Ropinirole) diffusion extracellular to periplasm | SKF 104557 (N-Despropyl Ropinirole) [extracellular space] <-> SKF 104557 (N-Despropyl Ropinirole) [periplasm] | several | - | - | -
SKF 96990 Glucuronide diffusion extracellular to periplasm | SKF 96990 Glucuronide [extracellular space] <-> SKF 96990 Glucuronide [periplasm] | several | - | - | -
Glucuronate transport in via proton symport SKF 96990 Glucuronide, periplasmatic | H+ [periplasm] + SKF 96990 Glucuronide [periplasm] -> H+ [cytosol] + SKF 96990 Glucuronide [cytosol] | several | - | - | -
beta-glucuronidase reaction product export SKF 96990, periplasmatic | SKF 96990 [cytosol] -> SKF 96990 [periplasm] | several | - | - | -
SKF 96990 diffusion extracellular to periplasm | SKF 96990 [extracellular space] <-> SKF 96990 [periplasm] | several | - | - | -
SKF 89124 Glucuronide diffusion extracellular to periplasm | SKF 89124 Glucuronide [extracellular space] <-> SKF 89124 Glucuronide [periplasm] | several | - | - | -
Glucuronate transport in via proton symport SKF 89124 Glucuronide, periplasmatic | H+ [periplasm] + SKF 89124 Glucuronide [periplasm] -> H+ [cytosol] + SKF 89124 Glucuronide [cytosol] | several | - | - | -
beta-glucuronidase reaction product export Hydroxy Ropinirole, periplasmatic | Hydroxy Ropinirole [cytosol] -> Hydroxy Ropinirole [periplasm] | several | - | - | -
Hydroxy Ropinirole diffusion extracellular to periplasm | Hydroxy Ropinirole [extracellular space] <-> Hydroxy Ropinirole [periplasm] | several | - | - | -
rosuvastatin-glucuronide diffusion extracellular to periplasm | rosuvastatin-glucuronide [extracellular space] <-> rosuvastatin-glucuronide [periplasm] | several | - | - | -
Glucuronate transport in via proton symport rosuvastatin-glucuronide, periplasmatic | H+ [periplasm] + rosuvastatin-glucuronide [periplasm] -> H+ [cytosol] + rosuvastatin-glucuronide [cytosol] | several | - | - | -
beta-glucuronidase reaction product export rosuvastatin, periplasmatic | rosuvastatin [cytosol] -> rosuvastatin [periplasm] | several | - | - | -
rosuvastatin diffusion extracellular to periplasm | rosuvastatin [extracellular space] <-> rosuvastatin [periplasm] | several | - | - | -
R-6-Hydroxywarfarin Glucuronate diffusion extracellular to periplasm | R-6-Hydroxywarfarin Glucuronate [extracellular space] <-> R-6-Hydroxywarfarin Glucuronate [periplasm] | several | - | - | -
Glucuronate transport in via proton symport R-6-Hydroxywarfarin Glucuronate, periplasmatic | R-6-Hydroxywarfarin Glucuronate [periplasm] + H+ [periplasm] -> R-6-Hydroxywarfarin Glucuronate [cytosol] + H+ [cytosol] | several | - | - | -
beta-glucuronidase reaction product export R-6-Hydroxywarfarin, periplasmatic | R-6-Hydroxywarfarin [cytosol] -> R-6-Hydroxywarfarin [periplasm] | several | - | - | -
R-6-Hydroxywarfarin diffusion extracellular to periplasm | R-6-Hydroxywarfarin [extracellular space] <-> R-6-Hydroxywarfarin [periplasm] | several | - | - | -
R-7-Hydroxy Warfarin Glucuronate diffusion extracellular to periplasm | R-7-Hydroxy Warfarin Glucuronate [extracellular space] <-> R-7-Hydroxy Warfarin Glucuronate [periplasm] | several | - | - | -
Glucuronate transport in via proton symport R-7-Hydroxy Warfarin Glucuronate, periplasmatic | R-7-Hydroxy Warfarin Glucuronate [periplasm] + H+ [periplasm] -> R-7-Hydroxy Warfarin Glucuronate [cytosol] + H+ [cytosol] | several | - | - | -
beta-glucuronidase reaction product export R-7-Hydroxywarfarin, periplasmatic | R-7-Hydroxywarfarin [cytosol] -> R-7-Hydroxywarfarin [periplasm] | several | - | - | -
R-7-Hydroxywarfarin diffusion extracellular to periplasm | R-7-Hydroxywarfarin [extracellular space] <-> R-7-Hydroxywarfarin [periplasm] | several | - | - | -
R-8-Hydroxywarfarin Glucuronate diffusion extracellular to periplasm | R-8-Hydroxywarfarin Glucuronate [extracellular space] <-> R-8-Hydroxywarfarin Glucuronate [periplasm] | several | - | - | -
Glucuronate transport in via proton symport R-8-Hydroxywarfarin Glucuronate, periplasmatic | R-8-Hydroxywarfarin Glucuronate [periplasm] + H+ [periplasm] -> R-8-Hydroxywarfarin Glucuronate [cytosol] + H+ [cytosol] | several | - | - | -
beta-glucuronidase reaction product export R-8-Hydroxywarfarin, periplasmatic | R-8-Hydroxywarfarin [cytosol] -> R-8-Hydroxywarfarin [periplasm] | several | - | - | -
R-8-Hydroxywarfarin diffusion extracellular to periplasm | R-8-Hydroxywarfarin [extracellular space] <-> R-8-Hydroxywarfarin [periplasm] | several | - | - | -
Salicin diffusion extracellular to periplasm | Salicin [extracellular space] <-> Salicin [periplasm] | several | - | - | -
salicin transport via PEP:Pyr PTS, periplasmatic | Phosphoenolpyruvate [cytosol] + Salicin [periplasm] -> Pyruvate [cytosol] + Salicin 6-phosphate [cytosol] | several | - | - | -
D-glucitol diffusion extracellular to periplasm | D-glucitol [extracellular space] <-> D-glucitol [periplasm] | several | - | - | -
D sorbitol transport via PEPPyr PTS, periplasmatic | Phosphoenolpyruvate [cytosol] + D-glucitol [periplasm] -> Pyruvate [cytosol] + D-Sorbitol 6-phosphate [cytosol] | several | - | - | -
beta-glucuronidase reaction product export Sb-611855 (Intermediate Of M3), periplasmatic | Sb-611855 (Intermediate Of M3) [cytosol] -> Sb-611855 (Intermediate Of M3) [periplasm] | several | - | - | -
Sb-611855 (Intermediate Of M3) diffusion extracellular to periplasm | Sb-611855 (Intermediate Of M3) [extracellular space] <-> Sb-611855 (Intermediate Of M3) [periplasm] | several | - | - | -
beta-glucuronidase reaction product export Sb_Y (Intermediate Of M4), periplasmatic | Sb_Y (Intermediate Of M4) [cytosol] -> Sb_Y (Intermediate Of M4) [periplasm] | several | - | - | -
Sb_Y (Intermediate Of M4) diffusion extracellular to periplasm | Sb_Y (Intermediate Of M4) [extracellular space] <-> Sb_Y (Intermediate Of M4) [periplasm] | several | - | - | -
SCH 488128 diffusion extracellular to periplasm | SCH 488128 [extracellular space] <-> SCH 488128 [periplasm] | several | - | - | -
Glucuronate transport in via proton symport SCH 488128, periplasmatic | H+ [periplasm] + SCH 488128 [periplasm] -> H+ [cytosol] + SCH 488128 [cytosol] | several | - | - | -
SCH 57871 Glucuronide diffusion extracellular to periplasm | SCH 57871 Glucuronide [extracellular space] <-> SCH 57871 Glucuronide [periplasm] | several | - | - | -
Glucuronate transport in via proton symport SCH 57871 Glucuronide, periplasmatic | H+ [periplasm] + SCH 57871 Glucuronide [periplasm] -> H+ [cytosol] + SCH 57871 Glucuronide [cytosol] | several | - | - | -
beta-glucuronidase reaction product export SCH 57871, periplasmatic | SCH 57871 [cytosol] -> SCH 57871 [periplasm] | several | - | - | -
SCH 57871 diffusion extracellular to periplasm | SCH 57871 [extracellular space] <-> SCH 57871 [periplasm] | several | - | - | -